KBase model GCF_001606025.1: Pentose phosphate pathway
Organism: Psychrobacter alimentarius
8 reactions and 7 genes.
The model file names no subsystems; reactions are grouped by the subsystem or pathway that their identifiers have in BiGG, VMH, KEGG or MetaCyc, so a group may be only a fragment of its pathway.

1. ATP:D-ribose 5-phosphotransferase, EC 2.7.1.15
   ATP + D-Ribose ⇌ ADP + H+ + ribose-5-phosphate  (cytosol)
   Genes: A3K91_RS12275

2. D-ribose-5-phosphate aldose-ketose-isomerase, EC 5.3.1.6
   ribose-5-phosphate ⇌ D-Ribulose5-phosphate  (cytosol)
   Genes: rpiA [A3K91_RS07390]

3. D-Ribulose-5-phosphate 3-epimerase, EC 5.1.3.1
   D-Ribulose5-phosphate ⇌ D-Xylulose5-phosphate  (cytosol)
   Genes: rpe [A3K91_RS11130]

4. Sedoheptulose-7-phosphate:D-glyceraldehyde-3-phosphate glycolaldehyde transferase, EC 2.2.1.1
   Glyceraldehyde3-phosphate + Sedoheptulose7-phosphate ⇌ ribose-5-phosphate + D-Xylulose5-phosphate  (cytosol)
   Genes: tkt [A3K91_RS10385]

5. ATP:D-ribose-5-phosphate diphosphotransferase, EC 2.7.6.1
   ATP + ribose-5-phosphate ⇌ AMP + H+ + PRPP  (cytosol)
   Genes: A3K91_RS01070

6. sedoheptulose-7-phosphate:D-glyceraldehyde-3-phosphate glyceronetransferase, EC 2.2.1.2
   Glyceraldehyde3-phosphate + Sedoheptulose7-phosphate ⇌ D-fructose-6-phosphate + D-Erythrose4-phosphate  (cytosol)
   Genes: A3K91_RS05910

7. Deoxyribokinase, EC 2.7.1.15
   ADP + H+ + deoxyribose-5-phosphate ⇌ ATP + Thyminose  (cytosol)
   Genes: A3K91_RS12275

8. D-Glucono-1,5-lactone lactonohydrolase, EC 3.1.1.17
   H2O + Gluconolactone → H+ + GLCN  (cytosol)
   Genes: A3K91_RS09860

Genes: rpiA, A3K91_RS12275, rpe, A3K91_RS05910, A3K91_RS01070, tkt, A3K91_RS09860